One subsystem of 263.91 (emmamglass/Bacterial_Pathogens_GENRE_Database), a genome-scale metabolic model of Francisella tularensis: 8 reactions and 12 genes.
The model file names no subsystems; reactions are grouped by the subsystem or pathway that their identifiers have in BiGG, VMH, KEGG or MetaCyc, so a group may be only a fragment of its pathway.
Identifiers like ftn:FTN_0730 are KEGG genes, often of other species, which seem to stand in for this genome's matching genes.

1. ATP:acetate adenylyltransferase, EC 6.2.1.1
   Acetate + ATP => Acetyl adenylate + PPi  (cytosol)
   Genes: ftn:FTN_0730 or fta:FTA_1434

2. Acetyl Adenylate:Coa Acetyltransferase, EC 6.2.1.1
   CoA + Acetyl adenylate <=> AMP + Acetyl-CoA + H+  (cytosol)
   Genes: ftn:FTN_0730 or fta:FTA_1434

3. (R)-S-Lactoylglutathione methylglyoxal-lyase (isomerizing), EC 4.4.1.5
   (R)-S-Lactoylglutathione <=> GSH + 2-Oxopropanal  (cytosol)
   Genes: ftu:FTT_1212c or cpor:BED41_12395

4. Glyoxalase Ii, EC 3.1.2.6
   H2O + (R)-S-Lactoylglutathione <=> GSH + H+ + D-Lactate  (cytosol)
   Genes: ftl:FTL_0657

5. L-Lactate Dehydrogenase (Ferricytochrome), EC 1.1.2.3
   L-Lactate + 2 Cytochrome c3+ <=> Pyruvate + 2 H+ + 2 Cytochrome c2+  (cytosol)
   Genes: fti:FTS_0951 or fts:F92_05350 or fto:X557_01135

6. Ppdk, EC 2.7.9.1
   ATP + Phosphate + Pyruvate => PPi + AMP + Phosphoenolpyruvate + 2 H+  (cytosol)
   Genes: fto:X557_00695

7. NTP:pyruvate O2-phosphotransferase, EC 2.7.1.40
   NTP + Pyruvate <=> NDP + Phosphoenolpyruvate + H+  (cytosol)
   Genes: fto:X557_05950

8. 'malic' enzyme, EC 1.1.1.38, 1.1.1.39
   NAD + L-Malate <=> NADH + CO2 + Pyruvate  (cytosol)
   Genes: cyi:CBM981_0512 or ftl:FTL_0438

Genes: ftn:FTN_0730, fta:FTA_1434, ftu:FTT_1212c, cpor:BED41_12395, fti:FTS_0951, fts:F92_05350, fto:X557_01135, fto:X557_00695, cyi:CBM981_0512, ftl:FTL_0438, ftl:FTL_0657, fto:X557_05950

Subsystem: Pyruvate metabolism